One subsystem of AGORA2 Bacillus cereus BAG1X1 1, a genome-scale metabolic model of Bacillus cereus BAG1X1 1, version 2.01: 15 reactions and 32 genes.

1. 5aizc decarboxylase, EC 4.1.1.21
   5-amino-1-(5-phospho-D-ribosyl)imidazole-4-carboxylate + proton → 5-amino-1-(5-phospho-D-ribosyl)imidazole + Carbon dioxide  (cytosol)
   Genes: (ICC_RS29485 and ICC_RS29490) or ICC_RS29485 or ICC_RS29490
   MetaNetX MNXR81638

2. 5-Hydroxyisourate amidohydrolase
   5-Hydroxyisourate + Water ⇌ 5-Hydroxy-2-oxo-4-ureido-2,5-dihydro-1H-imidazole-5-carboxylate + proton  (cytosol)
   Genes: WP_016080487.1 or WP_016079915.1 or ICC_RS08250

3. adenosine hydrolase, EC 3.2.2.8
   Adenosine + Water → Adenine + D-ribose  (cytosol)
   Genes: ICC_RS13145 or ICC_RS15825 or ICC_RS14200 or ICC_RS02250 or WP_016081396.1 or ICC_RS10025 or WP_016081224.1 or ICC_RS16910
   MetaNetX MNXR68287

4. Purine-Nucleoside Phosphorylase (Deoxyadenosine), EC 2.4.2.1
   2-deoxyadenosine + hydrogenphosphate ⇌ 2-Deoxy-D-ribose 1-phosphate + Adenine  (cytosol)
   Genes: (ICC_RS20170 or ICC_RS07215 or ICC_RS03090) or (WP_001078446.1 or WP_000110707.1)
   Rhea 27745; KEGG R02557; MetaNetX MNXR103344

5. Purine-Nucleoside Phosphorylase (Deoxyguanosine), EC 2.4.2.1, 2.4.2.4
   Deoxyguanosine + hydrogenphosphate ⇌ 2-Deoxy-D-ribose 1-phosphate + Guanine  (cytosol)
   Genes: (ICC_RS03090 or ICC_RS07215 or ICC_RS20170) or (WP_001078446.1 or WP_000110707.1)
   Rhea 27741; KEGG R01969; MetaNetX MNXR103346

6. Purine-Nucleoside Phosphorylase (Deoxyinosine), EC 2.4.2.1, 2.4.2.4
   Deoxyinosine + hydrogenphosphate ⇌ 2-Deoxy-D-ribose 1-phosphate + Hypoxanthine  (cytosol)
   Genes: (ICC_RS20170 or ICC_RS07215 or ICC_RS03090) or (WP_000110707.1 or WP_001078446.1)
   Rhea 27753; KEGG R02748; MetaNetX MNXR103348

7. Purine-Nucleoside Phosphorylase (Inosine), EC 2.4.2.1, 2.4.2.15
   Inosine + hydrogenphosphate ⇌ Hypoxanthine + alpha-D-Ribose 1-phosphate  (cytosol)
   Genes: (ICC_RS20170 or ICC_RS07215 or ICC_RS03090) or (WP_001078446.1 or WP_000110707.1)
   Rhea 27649; KEGG R01863; MetaNetX MNXR103347

8. Purine nucleoside:orthophosphate ribosyltransferase
   Nebularine + hydrogenphosphate ⇌ Purine + alpha-D-Ribose 1-phosphate  (cytosol)
   Genes: WP_001078446.1 or WP_000110707.1

9. Purine-Nucleoside Phosphorylase (Guanosine), EC 2.4.2.1, 2.4.2.15
   Guanosine + hydrogenphosphate ⇌ Guanine + alpha-D-Ribose 1-phosphate  (cytosol)
   Genes: (ICC_RS07215 or ICC_RS20170 or ICC_RS03090) or (WP_001078446.1 or WP_000110707.1)
   Rhea 13236; KEGG R02147; MetaNetX MNXR103345

10. Urate-3-ribonucleoside:orthophosphate D-ribosyltransferase
   hydrogenphosphate + Urate-3-ribonucleoside ⇌ alpha-D-Ribose 1-phosphate + Urate  (cytosol)
   Genes: ICC_RS18335 or ICC_RS07220 or WP_016080382.1 or WP_001983022.1

11. Allantoate amidinohydrolase, EC 3.5.3.4
   allantoate + Water ⇌ (-)-Ureidoglycolate + Urea  (cytosol)
   Genes: WP_016080638.1
   MetaNetX MNXR665

12. Ureidoglycine aminohydrolase, EC 3.5.3.26
   Water + Ureidoglycine ⇌ Ammonium + (-)-Ureidoglycolate  (cytosol)
   Genes: ICC_RS10435 or WP_016081617.1 or WP_016080772.1
   MetaNetX MNXR84385

13. 5-Nucleotidase (IMP), EC 3.1.3.5, 3.1.3.99
   Water + IMP → Inosine + hydrogenphosphate  (cytosol)
   Genes: ICC_RS12120 or ICC_RS07145
   Rhea 27721; KEGG R01126; MetaNetX MNXR102030

14. 5-Ureido-4-imidazole carboxylate hydrolase
   5-Ureido-4-imidazole carboxylate + Water + 2 proton ⇌ 4-Amino-5-imidazolecarboxylic acid + Carbon dioxide + Ammonium  (cytosol)
   Genes: WP_016080772.1 or ICC_RS10435 or WP_016081617.1

15. xanthine phosphoribosyltransferase, EC 2.4.2.22, 2.4.2.8
   5-Phospho-alpha-D-ribose 1-diphosphate + Xanthine → Diphosphate + Xanthosine 5-phosphate  (cytosol)
   Genes: (ICC_RS00075 or ICC_RS03600) or (WP_000866483.1 or ICC_RS19655)
   KEGG R02142; MetaNetX MNXR105243

Genes: ICC_RS29485, ICC_RS29490, WP_016080487.1, WP_016079915.1, ICC_RS08250, ICC_RS13145, ICC_RS15825, ICC_RS14200, ICC_RS02250, WP_016081396.1, ICC_RS10025, WP_016081224.1, ICC_RS16910, WP_016080638.1, ICC_RS12120, ICC_RS07145, WP_001078446.1, WP_000110707.1, ICC_RS20170, ICC_RS07215, ICC_RS03090, WP_016080772.1, ICC_RS10435, WP_016081617.1, ICC_RS18335, ICC_RS07220, WP_016080382.1, WP_001983022.1, ICC_RS00075, ICC_RS03600, WP_000866483.1, ICC_RS19655

Subsystem: Purine catabolism